bin88.mdl (vicru93/Community-scale-metabolic-modelling-in-AD): Amino sugar and nucleotide sugar metabolism
Organism: an organism or community that the file does not name
8 reactions and 11 genes.
The model file names no subsystems; reactions are grouped by the subsystem or pathway that their identifiers have in BiGG, VMH, KEGG or MetaCyc, so a group may be only a fragment of its pathway.

- H2O + MurNAc 6-phosphate <=> H+ + D-Lactate + N-Acetyl-D-glucosamine 6-phosphate in the cytosol. N-acetylmuramate 6-phosphate hydro-lyase (N-acetyl-D-glucosamine 6-phosphate forming) (EC 4.2.1.126), encoded by bin88.fa_assembly.RAST.CDS.311.
- NADP + UDP-MurNAc <=> NADPH + H+ + UDP-N-acetylglucosamine enolpyruvate in the cytosol. UDP-N-acetylmuramate:NADP+ oxidoreductase (EC 1.3.1.98, 1.1.1.158), encoded by (bin88.fa_assembly.RAST.CDS.1724 and bin88.fa_assembly.RAST.CDS.1724_mRNA) or bin88.fa_assembly.RAST.CDS.1724.
- Acetyl-CoA + D-Glucosamine1-phosphate => CoA + H+ + N-Acetyl-D-glucosamine1-phosphate in the cytosol. Acetyl-CoA:D-glucosamine-1-phosphate N-acetyltransferase (EC 2.3.1.157), encoded by bin88.fa_assembly.RAST.CDS.1200.
- UTP + N-Acetyl-D-glucosamine1-phosphate => PPi + UDP-N-acetylglucosamine in the cytosol. UTP:N-acetyl-alpha-D-glucosamine-1-phosphate uridylyltransferase (EC 2.7.7.23), encoded by bin88.fa_assembly.RAST.CDS.1200.
- H2O + UDP-N-acetylglucosamine => UDP + N-Acetyl-D-mannosamine in the cytosol. UDP-N-acetyl-D-glucosamine 2-epimerase (EC 3.2.1.183, 5.1.3.14), encoded by bin88.fa_assembly.RAST.CDS.651_mRNA and bin88.fa_assembly.RAST.CDS.651.
- UDP-N-acetylglucosamine <=> UDP-N-acetyl-D-mannosamine in the cytosol. UDP-N-acetyl-D-glucosamine 2-epimerase (EC 5.1.3.14), encoded by bin88.fa_assembly.RAST.CDS.651_mRNA and bin88.fa_assembly.RAST.CDS.651.
- UDP-N-acetylglucosamine + Phosphoenolpyruvate => Phosphate + UDP-N-acetylglucosamine enolpyruvate in the cytosol. Phosphoenolpyruvate:UDP-N-acetyl-D-glucosamine 1-carboxyvinyl-transferase (EC 2.5.1.7), encoded by bin88.fa_assembly.RAST.CDS.738_mRNA and bin88.fa_assembly.RAST.CDS.738.
- D-Glucosamine1-phosphate <=> D-Glucosamine phosphate in the cytosol. D-Glucosamine 1-phosphate 1,6-phosphomutase (EC 5.4.2.10), encoded by bin88.fa_assembly.RAST.CDS.398_mRNA and bin88.fa_assembly.RAST.CDS.398 and bin88.fa_assembly.RAST.CDS.3173.